One subsystem of Gut microbiome atlas model msp_0207, a genome-scale metabolic model of [Roseburia] sp. CAG:380 (metagenomic species pangenome msp_0207): 7 reactions.
The model file names no subsystems; reactions are grouped by the subsystem or pathway that their identifiers have in BiGG, VMH, KEGG or MetaCyc, so a group may be only a fragment of its pathway.

1. acetaldehyde:NAD+ oxidoreductase (CoA-acetylating), EC 1.2.1.10
   NAD + CoA + Acetaldehyde → NADH + Acetyl-CoA + H+  (cytosol)

2. L-Phenylalanine:2-oxoglutarate aminotransferase, EC 2.6.1.1, 2.6.1.1, 2.6.1.9, 2.6.1.5, 2.6.1.57, 2.6.1.58, 2.6.1.9
   2-Oxoglutarate + L-Phenylalanine ⇌ L-Glutamate + Phenylpyruvate  (cytosol)

3. 4-hydroxy-2-oxopentanoate pyruvate-lyase, EC 4.1.3.39
   Pyruvate + Acetaldehyde ⇌ 4-Hydroxy-2-oxovalerate  (cytosol)

4. Succinyl-CoA:acetyl-CoA C-acyltransferase, EC 2.3.1.16, 2.3.1.174
   CoA + 3-Oxoadipyl-CoA → Acetyl-CoA + Succinyl-CoA  (cytosol)

5. S-Adenosyl-L-methionine:caffeoyl-CoA 3-O-methyltransferase, EC 2.1.1.104
   S-Adenosyl-L-methionine + Caffeoyl-CoA → S-Adenosyl-homocysteine + H+ + Feruloyl-CoA  (cytosol)

6. Phenylacetate:CoA ligase, EC 6.2.1.30
   ATP + CoA + PACT → PPi + AMP + Phenylacetyl-CoA  (cytosol)

7. (S)-3-hydroxyacyl-CoA:NAD+ oxidoreductase, EC 1.1.1.35
   NADH + H+ + 3-Oxoadipyl-CoA → NAD + (3S)-3-Hydroxyadipyl-CoA  (cytosol)

Subsystem: Phenylalanine metabolism